Cardiolipin Biosynthesis CL(a-13:0/i-24:0/i-17:0/i-22:0) (SMP0049013, PW049921)

Organism: Homo sapiens
Category: Disease

Description
Cardiolipin (CL) is an important component of the inner mitochondrial membrane where it constitutes about 20% of the total lipid composition. It is essential for the optimal function of numerous enzymes that are involved in mitochondrial energy metabolism. (Wikipedia) Cardiolipin biosynthesis occurs mainly in the mitochondria, but there also exists an alternative synthesis route for CDP-diacylglycerol that takes place in the endoplasmic reticulum. This second route may supplement this pathway. All membrane-localized enzymes are coloured dark green in the image. First, dihydroxyacetone phosphate (or glycerone phosphate) from glycolysis is used by the cytosolic enzyme glycerol-3-phosphate dehydrogenase [NAD(+)] to synthesize sn-glycerol 3-phosphate. Second, the mitochondrial outer membrane enzyme glycerol-3-phosphate acyltransferase esterifies an acyl-group to the sn-1 position of sn-glycerol 3-phosphate to form 1-acyl-sn-glycerol 3-phosphate (lysophosphatidic acid or LPA). Third, the enzyme 1-acyl-sn-glycerol-3-phosphate acyltransferase converts LPA into phosphatidic acid (PA or 1,2-diacyl-sn-glycerol 3-phosphate) by esterifying an acyl-group to the sn-2 position of the glycerol backbone. PA is then transferred to the inner mitochondrial membrane to continue cardiolipin synthesis. Fourth, magnesium-dependent phosphatidate cytidylyltransferase catalyzes the conversion of PA into CDP-diacylglycerol. Fifth, CDP-diacylglycerol--glycerol-3-phosphate 3-phosphatidyltransferase synthesizes phosphatidylglycerophosphate (PGP). Sixth, phosphatidylglycerophosphatase and protein-tyrosine phosphatase dephosphorylates PGP to form phosphatidylglycerol (PG). Last, cardiolipin synthase catalyzes the synthesis of cardiolipin by transferring a phosphatidyl group from a second CDP-diacylglycerol to PG. It requires a divalent metal cation cofactor. Newly synthesized cardiolipins undergo remodeling, a process carried out by the enzyme tafazzin. A mutated tafazzin gene disrupts this post-synthetic remodeling and causes Barth syndrome (BTHS), an X-linked human disease (PMID: 16973164). BTHS patients seem to lack acyl specificity and consequently, many potential cardiolipin species can exist (PMID: 16226238).

Reactions
1. NADH + Dihydroxyacetone phosphate + Hydrogen Ion => NAD + Glycerol 3-phosphate; catalyst: Glycerol-3-phosphate dehydrogenase [NAD(+)], cytoplasmic (GPD1)
2. Anteisotridecanoyl-CoA + Glycerol 3-phosphate => Coenzyme A + LPA(a-13:0/0:0); catalyst: Glycerol-3-phosphate acyltransferase 1, mitochondrial (GPAM)
3. Isotetracosanoyl-CoA + LPA(a-13:0/0:0) => Coenzyme A + PA(a-13:0/i-24:0); catalyst: 1-acyl-sn-glycerol-3-phosphate acyltransferase epsilon (AGPAT5)
4. PA(a-13:0/i-24:0) + Cytidine triphosphate => CDP-DG(a-13:0/i-24:0) + Pyrophosphate; catalyst: Phosphatidate cytidylyltransferase 2 (CDS2); EC 2.7.7.41
5. CDP-DG(a-13:0/i-24:0) + Glycerol 3-phosphate => Cytidine monophosphate + PGP(a-13:0/i-24:0); catalyst: CDP-diacylglycerol--glycerol-3-phosphate 3-phosphatidyltransferase, mitochondrial (PGS1); EC 2.7.8.5
6. Water + PGP(a-13:0/i-24:0) => PG(a-13:0/i-24:0) + Phosphate; catalyst: Phosphatidylglycerophosphatase and protein-tyrosine phosphatase 1 (PTPMT1)
7. PG(a-13:0/i-24:0) + CDP-DG(i-17:0/i-22:0) => Cytidine monophosphate + CL(a-13:0/i-24:0/i-17:0/i-22:0); catalyst: Cardiolipin synthase (CRLS1)

Linked pathways
Glycolysis via Dihydroxyacetone phosphate

Proteins
Phosphatidate cytidylyltransferase 2 (CDS2, O95674); Cardiolipin synthase (CRLS1, Q9UJA2); CDP-diacylglycerol--glycerol-3-phosphate 3-phosphatidyltransferase, mitochondrial (PGS1, Q32NB8); Glycerol-3-phosphate acyltransferase 1, mitochondrial (GPAM, Q9HCL2); Glycerol-3-phosphate dehydrogenase [NAD(+)], cytoplasmic (GPD1, P21695); Phosphatidylglycerophosphatase and protein-tyrosine phosphatase 1 (PTPMT1, Q8WUK0); 1-acyl-sn-glycerol-3-phosphate acyltransferase epsilon (AGPAT5, Q9NUQ2)

Metabolites
Anteisotridecanoyl-CoA; CDP-DG(a-13:0/i-24:0); CDP-DG(i-17:0/i-22:0); CL(a-13:0/i-24:0/i-17:0/i-22:0); Coenzyme A; Cytidine monophosphate; Cytidine triphosphate; Dihydroxyacetone phosphate; Glycerol 3-phosphate; Hydrogen Ion; Isotetracosanoyl-CoA; LPA(a-13:0/0:0); NAD; NADH; PA(a-13:0/i-24:0); PG(a-13:0/i-24:0); PGP(a-13:0/i-24:0); Phosphate; Pyrophosphate; Water

References
PMID 16678169, PMID 21173190, PMID 22409430, PMID 18238778, PMID 16460752, PMID 24549054, PMID 7772607, PMID 14702039, PMID 17974005